Fatty acid biosynthesis in Lactiplantibacillus plantarum
Subsystem of Lactobacillus plantarum strain S11T3E (Tjmoutinho/Lactobacillus), a genome-scale metabolic model of Lactiplantibacillus plantarum. It holds 18 reactions and 5 genes.
The model file names no subsystems; reactions are grouped by the subsystem or pathway that their identifiers have in BiGG, VMH, KEGG or MetaCyc, so a group may be only a fragment of its pathway.

- NADH + 2 H+ + (2E)-Dodecenoyl-[acp] → NAD + Dodecanoyl-ACP in the cytosol. Dodecanoyl-[acyl-carrier protein]:malonyl-CoA C-acyltransferase(decarboxylating, oxoacyl- and enoyl-reducing) (EC 1.3.1.9, 2.3.1.86), encoded by 1590_._480_._peg_._501.
- Dodecanoyl-ACP + Malonyl-acyl-carrierprotein- → CO2 + 3-oxotetradecanoyl-acp + ACP in the cytosol. dodecanoyl-[acyl-carrier-protein]:malonyl-[acyl-carrier-protein] C-acyltransferase (decarboxylating) (EC 2.3.1.179, 2.3.1.180, 2.3.1.41), encoded by (1590_._480_._peg_._2327 or 1590_._480_._peg_._491) and 1590_._480_._peg_._495.
- CoA + H+ + hexadecanoyl-acp ⇌ Palmitoyl-CoA + ACP in the cytosol. [Acyl-carrier-protein] acetyltransferase, encoded by 1590_._480_._peg_._493.
- H+ + Malonyl-CoA + ACP ⇌ CoA + Malonyl-acyl-carrierprotein- in the cytosol. Malonyl-CoA:[acyl-carrier-protein] S-malonyltransferase (EC 2.3.1.39, 2.3.1.85, 2.3.1.86), encoded by 1590_._480_._peg_._493.
- Butyryl-ACP + Malonyl-acyl-carrierprotein- → CO2 + 3-Oxohexanoyl-[acp] + ACP in the cytosol. butyryl-[acyl-carrier protein]:malonyl-[acyl-carrier-protein] C-acyltransferase (decarboxylating) (EC 2.3.1.179, 2.3.1.180, 2.3.1.41), encoded by (1590_._480_._peg_._2327 or 1590_._480_._peg_._491) and 1590_._480_._peg_._495.
- Acetyl-CoA + ACP ⇌ CoA + Acetyl-ACP in the cytosol. acetyl-CoA:[acyl-carrier-protein] S-acetyltransferase (EC 2.3.1.179, 2.3.1.180, 2.3.1.38), encoded by (1590_._480_._peg_._2327 or 1590_._480_._peg_._491) and 1590_._480_._peg_._495.
- Malonyl-acyl-carrierprotein- + Acetyl-ACP → CO2 + Acetoacetyl-ACP + ACP in the cytosol. Acyl-[acyl-carrier-protein]:malonyl-[acyl-carrier-protein] C-acyltransferase (decarboxylating) (EC 2.3.1.179, 2.3.1.180, 2.3.1.41), encoded by (1590_._480_._peg_._2327 or 1590_._480_._peg_._491) and 1590_._480_._peg_._495.
- H+ + Hexanoyl-ACP + Malonyl-acyl-carrierprotein- → CO2 + 3-oxooctanoyl-acp + ACP in the cytosol. hexanoyl-[acyl-carrier protein]:malonyl-[acyl-carrier-protein] C-acyltransferase (decarboxylating) (EC 2.3.1.179, 2.3.1.180, 2.3.1.41), encoded by (1590_._480_._peg_._2327 or 1590_._480_._peg_._491) and 1590_._480_._peg_._495.
- Decanoyl-ACP + Malonyl-acyl-carrierprotein- → CO2 + 3-oxododecanoyl-acp + ACP in the cytosol. Decanoyl-[acyl-carrier protein]:malonyl-[acyl-carrier-protein] C-acyltransferase (decarboxylating) (EC 2.3.1.179, 2.3.1.180, 2.3.1.41), encoded by (1590_._480_._peg_._2327 or 1590_._480_._peg_._491) and 1590_._480_._peg_._495.
- Myristoyl-ACP + Malonyl-acyl-carrierprotein- → CO2 + 3-oxohexadecanoyl-acp + ACP in the cytosol. Tetradecanoyl-[acyl-carrier protein]:malonyl-[acyl-carrier-protein] C-acyltransferase (decarboxylating) (EC 2.3.1.179, 2.3.1.180, 2.3.1.41), encoded by (1590_._480_._peg_._2327 or 1590_._480_._peg_._491) and 1590_._480_._peg_._495.
- Octanoyl-ACP + Malonyl-acyl-carrierprotein- → CO2 + 3-oxodecanoyl-acp + ACP in the cytosol. Octanoyl-[acyl-carrier protein]:malonyl-[acyl-carrier-protein] C-acyltransferase (decarboxylating) (EC 2.3.1.179, 2.3.1.180, 2.3.1.41), encoded by (1590_._480_._peg_._2327 or 1590_._480_._peg_._491) and 1590_._480_._peg_._495.
- NADH + 2 H+ + (2E)-Decenoyl-[acp] → NAD + Decanoyl-ACP in the cytosol. Decanoyl-[acyl-carrier protein]:malonyl-CoA C-acyltransferase(decarboxylating, oxoacyl- and enoyl-reducing) (EC 1.3.1.9, 2.3.1.86), encoded by 1590_._480_._peg_._501.
- NADH + 2 H+ + But-2-enoyl-[acyl-carrier protein] → NAD + Butyryl-ACP in the cytosol. Butyryl-[acyl-carrier protein]:malonyl-CoA C-acyltransferase(decarboxylating, oxoacyl- and enoyl-reducing) (EC 1.3.1.9, 2.3.1.86), encoded by 1590_._480_._peg_._501.
- NADH + H+ + (2E)-Octadecenoyl-[acp] ⇌ NAD + Stearoyl-[acyl-carrier protein] in the cytosol. rxn07579 (EC 1.3.1.-, 1.3.1.9), encoded by 1590_._480_._peg_._501.
- NADH + H+ + (2E)-Octenoyl-[acp] → NAD + Octanoyl-ACP in the cytosol. Octanoyl-[acyl-carrier protein]:malonyl-CoA C-acyltransferase(decarboxylating, oxoacyl- and enoyl-reducing) (EC 1.3.1.9, 2.3.1.86), encoded by 1590_._480_._peg_._501.
- NADH + H+ + (2E)-Hexadecenoyl-[acp] → NAD + hexadecanoyl-acp in the cytosol. Hexadecanoyl-[acyl-carrier protein]:malonyl-CoA C-acyltransferase(decarboxylating, oxoacyl- and enoyl-reducing) (EC 1.3.1.9, 2.3.1.86), encoded by 1590_._480_._peg_._501.
- NADH + 2 H+ + (2E)-Tetradecenoyl-[acp] → NAD + Myristoyl-ACP in the cytosol. Tetradecanoyl-[acyl-carrier protein]:malonyl-CoA C-acyltransferase(decarboxylating, oxoacyl- and enoyl-reducing) (EC 1.3.1.9, 2.3.1.86), encoded by 1590_._480_._peg_._501.
- NADH + H+ + (2E)-Hexenoyl-[acp] → NAD + Hexanoyl-ACP in the cytosol. Hexanoyl-[acyl-carrier protein]:malonyl-CoA C-acyltransferase(decarboxylating, oxoacyl- and enoyl-reducing) (EC 1.3.1.9, 2.3.1.86), encoded by 1590_._480_._peg_._501.